Naphthalene degradation in Lactobacillus kefiranofaciens
Subsystem of Lactobacillus kefiranofaciens strain KR (Tjmoutinho/Lactobacillus), a genome-scale metabolic model of Lactobacillus kefiranofaciens. It holds 7 reactions and 4 genes.
The model file names no subsystems; reactions are grouped by the subsystem or pathway that their identifiers have in BiGG, VMH, KEGG or MetaCyc, so a group may be only a fragment of its pathway.

1. rxn04723 (rxn04723_c), EC 1.2.1.-
   H2O + NAD + 3-Methylsalicylaldehyde <=> NADH + 2 H+ + 3-Methylsalicylate  (cytosol)
   Genes: 267818_._6_._peg_._1972

2. (2-naphthyl)methanol:NAD+ oxidoreductase (rxn04736_c), EC 1.1.1.1
   NAD + (2-Naphthyl)methanol <=> NADH + H+ + 2-Naphthaldehyde  (cytosol)
   Genes: 267818_._6_._peg_._1028 or 267818_._6_._peg_._109 or 267818_._6_._peg_._1982

3. rxn04737 (rxn04737_c), EC 1.2.1.-
   H2O + NAD + 2-Naphthaldehyde <=> NADH + 2 H+ + 2-Naphthoic acid  (cytosol)
   Genes: 267818_._6_._peg_._1972

4. salicylaldehyde:NAD+ oxidoreductase (rxn02107_c), EC 1.2.1.-, 1.2.1.65
   H2O + NAD + Salicylaldehyde <=> NADH + 2 H+ + SALC  (cytosol)
   Genes: 267818_._6_._peg_._1972

5. 1-hydroxymethylnaphthalene:NAD+ oxidoreductase (rxn04726_c), EC 1.1.1.1
   NAD + 1-Naphthalenemethanol <=> NADH + H+ + 1-Naphthaldehyde  (cytosol)
   Genes: 267818_._6_._peg_._1028 or 267818_._6_._peg_._109 or 267818_._6_._peg_._1982

6. rxn04727 (rxn04727_c), EC 1.2.1.-
   H2O + NAD + 1-Naphthaldehyde <=> NADH + 2 H+ + 1-Naphthoic acid  (cytosol)
   Genes: 267818_._6_._peg_._1972

7. rxn04744 (rxn04744_c), EC 1.2.1.-
   H2O + NAD + 4-Hydroxymethylsalicylaldehyde <=> NADH + 2 H+ + 4-Hydroxymethylsalicylate  (cytosol)
   Genes: 267818_._6_._peg_._1972

Genes: 267818_._6_._peg_._1972, 267818_._6_._peg_._1028, 267818_._6_._peg_._109, 267818_._6_._peg_._1982